Lreu_ca_gp (Lactobacillus_reuteri_MM41A_GEM): Transport, Outer Membrane Porin
Organism: Limosilactobacillus reuteri
36 reactions.
The model file names no subsystems; reactions are grouped by the subsystem or pathway that their identifiers have in BiGG, VMH, KEGG or MetaCyc, so a group may be only a fragment of its pathway.

1. (R)-Propane-1,2-diol transport via diffusion (extracellular to periplasm)
   (R)-Propane-1,2-diol [extracellular space] <=> (R)-Propane-1,2-diol [periplasm]

2. 3 hydroxyphenylacetic acid transport via diffusion extracellular to periplasm
   3 Hydroxyphenylacetic acid [extracellular space] <=> 3 Hydroxyphenylacetic acid [periplasm]

3. LalaDgluMdapDala (pentapeptide) transport via diffusion (extracellular to periplasm)
   L-alanine-D-glutamate-meso-2,6-diaminoheptanedioate-D-alanine [extracellular space] <=> L-alanine-D-glutamate-meso-2,6-diaminoheptanedioate-D-alanine [periplasm]

4. L-alanine transport via diffusion (extracellular to periplasm)
   L-Alanine [extracellular space] <=> L-Alanine [periplasm]

5. GlcNAc-anhMurNAc transport via diffusion (extracellular to periplasm)
   N-Acetyl-D-glucosamine(anhydrous)N-Acetylmuramic acid [extracellular space] <=> N-Acetyl-D-glucosamine(anhydrous)N-Acetylmuramic acid [periplasm]

6. L-arabinose transport via diffusion (extracellular to periplasm)
   L-Arabinose [extracellular space] <=> L-Arabinose [periplasm]

7. L-aspartate transport via diffusion (extracellular to periplasm)
   L-Aspartate [extracellular space] <=> L-Aspartate [periplasm]

8. Beta-alanine transport via diffusion (extracellular to periplasm)
   Beta-Alanine [extracellular space] <=> Beta-Alanine [periplasm]

9. Calcium (Ca+2) transport via diffusion (extracellular to periplasm), EC 3.6.3.8
   Calcium [extracellular space] <=> Calcium [periplasm]

10. Cadmium (Cd+2) transport via diffusion (extracellular to periplasm)
   Cadmium [extracellular space] <=> Cadmium [periplasm]

11. Choline transport via diffusion (extracellular to periplasm)
   Choline [extracellular space] <=> Choline [periplasm]

12. Chloride (Cl-1) transport via diffusion (extracellular to periplasm)
   Chloride [extracellular space] <=> Chloride [periplasm]

13. Copper (Cu+2) transport via diffusion (extracellular to periplasm)
   Cu2+ [extracellular space] <=> Cu2+ [periplasm]

14. Deoxyribose transport via diffusion extracellular to periplasm
   Deoxyribose [extracellular space] <=> Deoxyribose [periplasm]

15. D-serine transport via diffusion (extracellular to periplasm)
   D-Serine [extracellular space] <=> D-Serine [periplasm]

16. D-fructuronate transport via diffusion (extracellular)
   D-Fructuronate [extracellular space] <=> D-Fructuronate [periplasm]

17. Beta D-galactose transport via diffusion (extracellular to periplasm)
   Beta D-Galactose [extracellular space] <=> Beta D-Galactose [periplasm]

18. D-galacturonate transport via diffusion (extracellular to periplasm)
   D-Galacturonate [extracellular space] <=> D-Galacturonate [periplasm]

19. D-gluconate transport via diffusion (extracellular to periplasm)
   D-Gluconate [extracellular space] <=> D-Gluconate [periplasm]

20. L-glutamate transport via diffusion (extracellular to periplasm)
   L-Glutamate [extracellular space] <=> L-Glutamate [periplasm]

21. Glycine transport via diffusion (extracellular to periplasm)
   Glycine [extracellular space] <=> Glycine [periplasm]

22. H2O transport via diffusion (extracellular to periplasm)
   H2O [extracellular space] <=> H2O [periplasm]
   Genes: unknown gene

23. Hexanoate transport via diffusion (extracellular to periplasm)
   Hexanoate (n-C6:0) [extracellular space] <=> Hexanoate (n-C6:0) [periplasm]

24. Potassium transport via diffusion (extracellular to periplasm)
   Potassium [extracellular space] <=> Potassium [periplasm]

25. L-lysine transport via diffusion (extracellular to periplasm)
   L-Lysine [extracellular space] <=> L-Lysine [periplasm]

26. Magnesium (Mg+2) transport via diffusion (extracellular to periplasm)
   Magnesium [extracellular space] <=> Magnesium [periplasm]

27. S-methyl-L-methionine transport via diffusion (extracellular to periplasm)
   S-Methyl-L-methionine [extracellular space] <=> S-Methyl-L-methionine [periplasm]

28. Methanesulfonate transport via diffusion (extracellular to periplasm)
   Methanesulfonate [extracellular space] <=> Methanesulfonate [periplasm]

29. Nitrious oxide transport via diffusion (extracellular to periplasm)
   Nitrous oxide [extracellular space] <=> Nitrous oxide [periplasm]

30. Ammonia transport via diffusion (extracellular to periplasm)
   Ammonium [extracellular space] <=> Ammonium [periplasm]
   Genes: unknown gene

31. Nitrate transport via diffusion (extracellular to periplasm)
   Nitrate [extracellular space] <=> Nitrate [periplasm]

32. Ornithine transport via diffusion (extracellular to periplasm)
   Ornithine [extracellular space] <=> Ornithine [periplasm]

33. Ribose transport via diffusion (extracellular to periplasm)
   D-Ribose [extracellular space] <=> D-Ribose [periplasm]

34. Spermidine transport via diffusion (extracellular to periplasm)
   Spermidine [extracellular space] <=> Spermidine [periplasm]

35. Tetrathionate transport via diffusion extracellular to periplasm
   Tetrathionate [extracellular space] <=> Tetrathionate [periplasm]

36. UMP transport via diffusion (extracellular to periplasm)
   UMP [extracellular space] <=> UMP [periplasm]